filtered-Reactions.tbl (DriesClose/Validation-PaRMMoSaHN): pentose phosphate pathway (partial)
Organism: an organism or community that the file does not name
11 reactions and 2 genes.

- D-Ribulose5-phosphate ⇌ D-Xylulose5-phosphate in the cytosol. D-Ribulose-5-phosphate 3-epimerase (EC 5.1.3.1), encoded by MAHDIM_11200. KEGG R01529; MetaNetX MNXR104083.
- D-fructose-6-phosphate + Glyceraldehyde3-phosphate ⇌ D-Xylulose5-phosphate + D-Erythrose4-phosphate in the cytosol. D-Fructose 6-phosphate:D-glyceraldehyde-3-phosphate glycolaldehyde transferase (EC 2.2.1.1), encoded by MAHDIM_09155. KEGG R01067; MetaNetX MNXR106812.
- Glyceraldehyde3-phosphate + Sedoheptulose7-phosphate ⇌ ribose-5-phosphate + D-Xylulose5-phosphate in the cytosol. Sedoheptulose-7-phosphate:D-glyceraldehyde-3-phosphate glycolaldehyde transferase (EC 2.2.1.1), encoded by MAHDIM_09155. MetaNetX MNXR107105.
- ribose-5-phosphate + Aminofructose 6-phosphate ⇌ Sedoheptulose7-phosphate + Iminoerythrose 4-phosphate in the cytosol. sedoheptulose-7-phosphate:D-glyceraldehyde-3-phosphate glycolaldehydetransferase (EC 2.2.1.1), encoded by MAHDIM_09155. MetaNetX MNXR110376.
- TPP + Sedoheptulose7-phosphate ⇌ ribose-5-phosphate + 2-(1,2-Dihydroxyethyl)-TPP in the cytosol. D-Sedoheptulose-7-phosphate:thiamin diphosphate glycolaldehydetransferase (EC 2.2.1.1), encoded by MAHDIM_09155. MetaNetX MNXR110600.
- TPP + D-Xylulose5-phosphate ⇌ Glyceraldehyde3-phosphate + 2-(1,2-Dihydroxyethyl)-TPP in the cytosol. D-xylulose-5-phosphate:thiamin diphosphate glycolaldehydetransferase (EC 2.2.1.1), encoded by MAHDIM_09155. KEGG R06861; MetaNetX MNXR110598.
- Glyceraldehyde3-phosphate + Sedoheptulose7-phosphate ⇌ D-Xylulose5-phosphate + alpha-D-Ribose 5-phosphate in the cytosol. Sedoheptulose-7-phosphate:D-glyceraldehyde-3-phosphate glycolaldehyde transferase (EC 2.2.1.1), encoded by MAHDIM_09155.
- Glyceraldehyde3-phosphate + 6-O-phosphonato-beta-D-fructofuranose ⇌ D-Xylulose5-phosphate + D-Erythrose4-phosphate in the cytosol. beta-D-Fructose 6-phosphate:D-glyceraldehyde-3-phosphate glycolaldehyde transferase (EC 2.2.1.1), encoded by MAHDIM_09155.
- Aminofructose 6-phosphate + alpha-D-Ribose 5-phosphate ⇌ Sedoheptulose7-phosphate + Iminoerythrose 4-phosphate in the cytosol. sedoheptulose-7-phosphate:D-glyceraldehyde-3-phosphate glycolaldehydetransferase (EC 2.2.1.1), encoded by MAHDIM_09155.
- TPP + Sedoheptulose7-phosphate ⇌ 2-(1,2-Dihydroxyethyl)-TPP + alpha-D-Ribose 5-phosphate in the cytosol. D-Sedoheptulose-7-phosphate:thiamin diphosphate glycolaldehydetransferase (EC 2.2.1.1), encoded by MAHDIM_09155.
- L-ribulose-5-phosphate ⇌ L-Xylulose 5-phosphate in the cytosol. Ribulose Phosphate 3 Epimerase (EC 5.1.3.1), encoded by MAHDIM_11200.

Genes: MAHDIM_09155, MAHDIM_11200